Cardiolipin Biosynthesis CL(22:5(4Z,7Z,10Z,13Z,16Z)/18:4(6Z,9Z,12Z,15Z)/22:5(4Z,7Z,10Z,13Z,16Z)/20:5(5Z,8Z,11Z,14Z,17Z)) (SMP0708643)

Organism: Rattus norvegicus
Category: Metabolite Pathway / Metabolic

Description
Cardiolipin (CL) is an important component of the inner mitochondrial membrane where it constitutes about 20% of the total lipid composition. It is essential for the optimal function of numerous enzymes that are involved in mitochondrial energy metabolism (Wikipedia). Cardiolipin biosynthesis occurs mainly in the mitochondria, but there also exists an alternative synthesis route for CDP-diacylglycerol that takes place in the endoplasmic reticulum. This second route may supplement this pathway. All membrane-localized enzymes are coloured dark green in the image. First, dihydroxyacetone phosphate (or glycerone phosphate) from glycolysis is used by the cytosolic enzyme glycerol-3-phosphate dehydrogenase [NAD(+)] to synthesize sn-glycerol 3-phosphate. Second, the mitochondrial outer membrane enzyme glycerol-3-phosphate acyltransferase esterifies an acyl-group to the sn-1 position of sn-glycerol 3-phosphate to form 1-acyl-sn-glycerol 3-phosphate (lysophosphatidic acid or LPA). Third, the enzyme 1-acyl-sn-glycerol-3-phosphate acyltransferase converts LPA into phosphatidic acid (PA or 1,2-diacyl-sn-glycerol 3-phosphate) by esterifying an acyl-group to the sn-2 position of the glycerol backbone. PA is then transferred to the inner mitochondrial membrane to continue cardiolipin synthesis. Fourth, magnesium-dependent phosphatidate cytidylyltransferase catalyzes the conversion of PA into CDP-diacylglycerol. Fifth, CDP-diacylglycerol--glycerol-3-phosphate 3-phosphatidyltransferase synthesizes phosphatidylglycerophosphate (PGP). Sixth, phosphatidylglycerophosphatase and protein-tyrosine phosphatase dephosphorylates PGP to form phosphatidylglycerol (PG). Last, cardiolipin synthase catalyzes the synthesis of cardiolipin by transferring a phosphatidyl group from a second CDP-diacylglycerol to PG. It requires a divalent metal cation cofactor.

References
PMID 15057822, PMID 22673903, PMID 15489334, PMID 15632090